One subsystem of filtered-Reactions.tbl (DriesClose/Validation-PaRMMoSaHN), a genome-scale metabolic model of an organism or community that the file does not name: 15 reactions and 3 genes.

1. GTP 7,8-8,9-dihydrolase, EC 3.5.4.16
   H2O + GTP → 2 H+ + Formate + 7,8-Dihydroneopterin 3'-triphosphate  (cytosol)
   Genes: KDHFCO_07010

2. formamidopyrimidine nucleoside triphosphate amidohydrolase, EC 3.5.4.16
   H2O + Formamidopyrimidine nucleoside triphosphate ⇌ H+ + Formate + 2,5-Diaminopyrimidine nucleoside triphosphate  (cytosol)
   Genes: KDHFCO_07010

3. 2,5-Diaminopyrimidine nucleoside triphosphate mutase, EC 3.5.4.16
   2,5-Diaminopyrimidine nucleoside triphosphate ⇌ 2,5-Diamino-6-(5'-triphosphoryl-3',4'-trihydroxy-2'-oxopentyl)- amino-4-oxopyrimidine  (cytosol)
   Genes: KDHFCO_07010

4. 2-Amino-4-hydroxy-6-(erythro-1,2,3-trihydroxypropyl) dihydropteridine triphosphate hydrolase, EC 3.5.4.16
   2,5-Diamino-6-(5'-triphosphoryl-3',4'-trihydroxy-2'-oxopentyl)- amino-4-oxopyrimidine → H2O + 7,8-Dihydroneopterin 3'-triphosphate  (cytosol)
   Genes: KDHFCO_07010

5. GTP 8,9-hydrolase, EC 3.5.4.16
   H2O + GTP → H+ + Formamidopyrimidine nucleoside triphosphate  (cytosol)
   Genes: KDHFCO_07010

6. 10-Formyltetrahydrofolate:L-glutamate ligase (ADP-forming), EC 6.3.2.12
   ATP + L-Glutamate + 10-Formyltetrahydrofolate → Phosphate + H+ + ADP + 10-Formyl-THF-L-glutamate  (cytosol)
   Genes: KDHFCO_06995

7. 2-amino-4-hydroxy-6-hydroxymethyl-7,8-dihydropteridine:4-aminobenzoate 2-amino-4-hydroxydihydropteridine-6-methenyltransferase, EC 2.5.1.15
   ABEE + 6-hydroxymethyl dihydropterin → H2O + Dihydropteroate  (cytosol)

8. 7,8-dihydropteroate:L-glutamate ligase (ADP-forming), EC 6.3.2.12
   ATP + L-Glutamate + Dihydropteroate → Phosphate + H+ + ADP + Dihydrofolate  (cytosol)
   Genes: KDHFCO_06995

9. 5,6,7,8-Tetrahydrofolate:NAD+ oxidoreductase, EC 1.5.1.3, 1.5.1.4
   NAD + Tetrahydrofolate ⇌ H+ + NADH + Dihydrofolate  (cytosol)
   Genes: KDHFCO_07035

10. 5,6,7,8-Tetrahydrofolate:NADP+ oxidoreductase, EC 1.5.1.3, 1.5.1.4
   NADP + Tetrahydrofolate ⇌ H+ + NADPH + Dihydrofolate  (cytosol)
   Genes: KDHFCO_07035

11. Dihydrofolate:NAD+ oxidoreductase, EC 1.5.1.3, 1.5.1.4
   NAD + Dihydrofolate ⇌ H+ + NADH + Folate  (cytosol)
   Genes: KDHFCO_07035

12. Dihydrofolate:NADP+ oxidoreductase, EC 1.5.1.3, 1.5.1.4
   H+ + NADPH + Folate → NADP + Dihydrofolate  (cytosol)
   Genes: KDHFCO_07035

13. 5,6,7,8-tetrahydrofolate:NADP+ oxidoreductase, EC 1.5.1.3, 1.5.1.4
   2 H+ + 2 NADPH + Folate → 2 NADP + Tetrahydrofolate  (cytosol)
   Genes: KDHFCO_07035

14. 5,6,7,8-Tetrahydrofolate:NAD+ oxidoreductase, EC 1.5.1.3, 1.5.1.4
   2 H+ + 2 NADH + Folate → 2 NAD + Tetrahydrofolate  (cytosol)
   Genes: KDHFCO_07035

15. 2-amino-4-hydroxy-6-hydroxymethyl-7,8-dihydropteridine-diphosphate:4-aminobenzoate 2-amino-4-hydroxydihydropteridine-6-methenyltransferase, EC 2.5.1.15
   ABEE + 2-Amino-4-hydroxy-6-hydroxymethyl-7-8-dihydropteridinediphosphate → PPi + H+ + Dihydropteroate  (cytosol)

Subsystem: FOLATE-SYN-GS1